Fructose and mannose metabolism in an organism or community that the file does not name
Subsystem of rk_C_griseus (natJimenez/eukaryo_methods), a genome-scale metabolic model of an organism or community that the file does not name. It holds 19 reactions and 40 genes.
The model file names no subsystems; reactions are grouped by the subsystem or pathway that their identifiers have in BiGG, VMH, KEGG or MetaCyc, so a group may be only a fragment of its pathway.

1. D-Glucitol:NAD+ 2-oxidoreductase (MNXR104283), EC 1.1.1.14, 1.1.1.15
   NAD+ + D-Sorbitol ⇌ NADH + H+ + D-Fructose  (system)
   Genes: EGV97184.1
   Note: Included by getKEGGModelForOrganism (using HMMs)

2. ATP:D-fructose 1-phosphotransferase (MNXR100936), EC 2.7.1.3
   ATP + D-Fructose ⇌ ADP + D-Fructose 1-phosphate  (system)
   Genes: EGV95862.1
   Note: Included by getKEGGModelForOrganism (using HMMs)

3. D-fructose 1-phosphate D-glyceraldehyde-3-phosphate-lyase (MNXR99460), EC 4.1.2.13
   D-Fructose 1-phosphate ⇌ Glycerone phosphate + D-Glyceraldehyde  (system)
   Genes: EGW09867.1 or EGW11725.1 or EGW15230.1 or EGW01597.1 or EGV99428.1
   Note: Included by getKEGGModelForOrganism (using HMMs)

4. ATP:D-glyceraldehyde 3-phosphotransferase (MNXR104940), EC 2.7.1.28
   ATP + D-Glyceraldehyde → ADP + D-Glyceraldehyde 3-phosphate  (system)
   Genes: EGW14445.1
   Note: Included by getKEGGModelForOrganism (using HMMs)

5. ATP:D-fructose 6-phosphotransferase (MNXR106668~), EC 2.7.1.1, 2.7.1.4
   ATP + D-Fructose ⇌ ADP + beta-D-Fructose 6-phosphate  (system)
   Genes: EGV93783.1 or EGV93784.1 or EGV96489.1 or EGW02420.1 or EGV96340.1
   Note: Included by getKEGGModelForOrganism (using HMMs)

6. D-mannose-6-phosphate aldose-ketose-isomerase (MNXR191977), EC 5.3.1.8
   D-Mannose 6-phosphate ⇌ beta-D-Fructose 6-phosphate  (system)
   Genes: EGW04018.1
   Note: Included by getKEGGModelForOrganism (using HMMs)

7. D-Fructose-2,6-bisphosphate 2-phosphohydrolase (MNXR147047), EC 3.1.3.46
   H2O + beta-D-Fructose 2,6-bisphosphate ⇌ Orthophosphate + beta-D-Fructose 6-phosphate  (system)
   Genes: EGV95080.1 or EGW02315.1 or EGV92135.1 or EGW00959.1 or EGV98498.1
   Note: Included by getKEGGModelForOrganism (using HMMs)

8. ATP:N-acetyl-D-glucosamine 6-phosphotransferase (MNXR190109), EC 2.7.1.59
   ATP + N-Acetyl-D-glucosamine ⇌ ADP + N-Acetyl-D-glucosamine 6-phosphate  (system)
   Genes: EGW11143.1
   Note: Included by getKEGGModelForOrganism (using HMMs)

9. N-acetyl-D-glucosamine 2-epimerase (MNXR95247), EC 5.1.3.8
   N-Acetyl-D-glucosamine ⇌ N-Acetyl-D-mannosamine  (system)
   Genes: EGV94541.1 or EGV92088.1
   Note: Included by getKEGGModelForOrganism (using HMMs)

10. N-Acetylneuraminate pyruvate-lyase (N-acetyl-D-mannosamine-forming) (MNXR190119), EC 4.1.3.3
   N-Acetylneuraminate ⇌ Pyruvate + N-Acetyl-D-mannosamine  (system)
   Genes: EGW08711.1
   Note: Included by getKEGGModelForOrganism (using HMMs)

11. ATP:D-mannose 6-phosphotransferase (MNXR152967), EC 2.7.1.1, 2.7.1.7
   ATP + D-Mannose ⇌ ADP + D-Mannose 6-phosphate  (system)
   Genes: EGV93783.1 or EGV93784.1 or EGV96489.1 or EGW02420.1 or EGV96340.1
   Note: Included by getKEGGModelForOrganism (using HMMs)

12. D-mannose 6-phosphate 1,6-phosphomutase (MNXR145703), EC 5.4.2.8
   D-Mannose 6-phosphate ⇌ D-Mannose 1-phosphate  (system)
   Genes: EGV96898.1 or EGW14817.1 or EGW13957.1
   Note: Included by getKEGGModelForOrganism (using HMMs)

13. GTP:alpha-D-mannose-1-phosphate guanylyltransferase (MNXR101375), EC 2.7.7.13
   GTP + D-Mannose 1-phosphate ⇌ Diphosphate + GDP-mannose  (system)
   Genes: EGW07805.1 or EGW08929.1
   Note: Included by getKEGGModelForOrganism (using HMMs)

14. GDP-alpha-D-mannose 4,6-hydro-lyase (GDP-4-dehydro-alpha-D-rhamnose-forming); (MNXR100377), EC 4.2.1.47
   GDP-mannose ⇌ H2O + GDP-4-dehydro-6-deoxy-D-mannose  (system)
   Genes: EGV99236.1
   Note: Included by getKEGGModelForOrganism (using HMMs)

15. GDP-L-fucose:NADP+ 4-oxidoreductase (3,5-epimerizing) (MNXR100108), EC 1.1.1.271
   NADP+ + GDP-L-fucose ⇌ NADPH + H+ + GDP-4-dehydro-6-deoxy-D-mannose  (system)
   Genes: EGW13771.1
   Note: Included by getKEGGModelForOrganism (using HMMs)

16. D-Glucitol:NADP+ 1-oxidoreductase (MNXR104287), EC 1.1.1.21
   NADP+ + D-Sorbitol ⇌ NADPH + H+ + alpha-D-Glucose  (system)
   Genes: EGV95094.1 or EGV94590.1 or EGV98808.1 or EGW14051.1 or EGV95095.1 or EGW14052.1 or EGW14053.1
   Note: Included by getKEGGModelForOrganism (using HMMs)

17. ATP:L-fucose 1-phosphotransferase (MNXR151974), EC 2.7.1.52
   ATP + L-Fucose ⇌ ADP + L-Fucose 1-phosphate  (system)
   Genes: EGW04116.1
   Note: Included by getKEGGModelForOrganism (using HMMs)

18. GTP:beta-L-fucose-1-phosphate guanylyltransferase (MNXR139952), EC 2.7.7.30
   GTP + L-Fucose 1-phosphate ⇌ Diphosphate + GDP-L-fucose  (system)
   Genes: EGW05982.1
   Note: Included by getKEGGModelForOrganism (using HMMs)

19. L-fuconate hydro-lyase (MNXR148300), EC 4.2.1.68
   L-Fuconate ⇌ H2O + 2-Dehydro-3-deoxy-L-fuconate  (system)
   Genes: EGW14386.1
   Note: Included by getKEGGModelForOrganism (using HMMs)